One subsystem of 1598.864 (emmamglass/ProbioticsAndWomensHealth), a genome-scale metabolic model of Limosilactobacillus reuteri: 6 reactions and 23 genes.
The model file names no subsystems; reactions are grouped by the subsystem or pathway that their identifiers have in BiGG, VMH, KEGG or MetaCyc, so a group may be only a fragment of its pathway.
Gene identifiers with a prefix, such as git:C6V83_10585, appear to be sequence matches in KEGG and can belong to other species.

1. Hydrogen selenide:NADP+ oxidoreductase, EC 1.8.1.-, 1.8.1.9
   Selenite + 3 NADPH + 4 H+ ⇌ Selenide + 3 H2O + 3 NADP  (cytosol)
   Genes: git:C6V83_10585 or elm:ELI_0642 or eao:BD94_2274 or lre:Lreu_0376 or tum:CBW65_19860 or mcht:MCHIJ_41150 or lre:Lreu_1071 or cly:Celly_0879

2. Selenide,Water Dikinase, EC 2.7.9.3
   H2O + ATP + Selenide ⇌ Selenophosphate + Phosphate + AMP + H+  (cytosol)
   Genes: ncn:BZZ01_28455

3. methaneselenol:NADP+ oxidoreductase, EC 1.8.1.9
   Methylselenic acid + 2 NADPH + 3 H+ ⇌ Methaneselenol + 2 H2O + 2 NADP  (cytosol)
   Genes: git:C6V83_10585 or elm:ELI_0642 or eao:BD94_2274 or lre:Lreu_0376 or tum:CBW65_19860 or mcht:MCHIJ_41150 or lre:Lreu_1071 or cly:Celly_0879

4. ATP:selenate adenylyltransferase, EC 2.7.7.4
   Selenate + ATP ⇌ PPi + Adenylylselenate  (cytosol)
   Genes: rpe:RPE_1761 or hhl:Halha_2370 or ali:AZOLI_0769 or cad:Curi_c25190 or bja:bll1475 or bcee:V568_102001 or apre:CNX65_06165

5. Selenocystathionine L-homocysteine-lyase (deaminating), EC 4.4.1.8
   Selenocystathionine + H2O ⇌ Selenohomocysteine + NH3 + Pyruvate  (cytosol)
   Genes: lre:Lreu_0293 or fpe:Ferpe_0257 or fia:NA23_01565 or lre:Lreu_1912

6. 5-methyltetrahydropteroyltri-L-glutamate:L-selenohomocysteine Se-methyltransferase, EC 2.1.1.13, 2.1.1.14
   5-Methyltetrahydropteroyltri-L-glutamate + Selenohomocysteine ⇌ Selenomethionine + Tetrahydropteroyltri-L-glutamate  (cytosol)
   Genes: lre:Lreu_1081 or lre:Lreu_1870 or daa:AKL17_2636

Subsystem: Selenocompound metabolism